One subsystem of AGORA2 Escherichia coli KTE177, a genome-scale metabolic model of Escherichia coli KTE177, version 2.01: 204 reactions and 74 genes (part 1 of 2).

1. 2-Acyl-1-(1-alkenyl)-sn-glycero-3-phosphate hydrolase
   2-Acyl-1-(1-Alkenyl)-Sn-Glycero-3-Phosphate + Water ⇌ 1-Alkenyl-2-acylglycerol + 2 proton + hydrogenphosphate  (cytosol)
   Genes: WP_001309561.1

2. CDPcholine:1-alkenyl-2-acylglycerol cholinephosphotransferase
   1-Alkenyl-2-acylglycerol + CDPcholine ⇌ Choline plasmalogen + CMP + proton  (cytosol)
   Genes: WP_001546860.1

3. Acetyl-CoA:1-alkyl-sn-glycero-3-phosphate 2-O-acetyltransferase
   1-alkyl-sn-glycerol 3-phosphate(1-) + Acetyl-CoA + proton ⇌ 2-Acetyl-1-alkyl-sn-glycero-3-phosphate + Coenzyme A  (cytosol)
   Genes: WKU_RS14540 or WP_000989429.1

4. 14-methyl-hexa-decanoyl-ACP[acyl-carrier-protein] transferase, EC 2.3.1.180
   14-methyl-hexa-decanoyl-ACP + Coenzyme A ⇌ acyl carrier protein + fa12coa,Anteiso-C17:0 CoA Anteisoheptadecanoyl-CoA  (cytosol)
   Genes: WKU_RS17960
   MetaNetX MNXR53361

5. 2-methylbutanoyl-CoA[acyl-carrier-protein] transferase, EC 2.3.1.180
   2-methylbutanoyl-CoA(4-) + acyl carrier protein ⇌ 2-methylbutanoyl-ACP,2-methylbutyryl-ACP + Coenzyme A  (cytosol)
   Genes: WKU_RS17960
   MetaNetX MNXR53357

6. 12-methyl-tetra-decanoyl-ACP[acyl-carrier-protein] transferase, EC 2.3.1.180
   12-methyl-tetra-decanoyl-ACP + Coenzyme A ⇌ acyl carrier protein + fa4coa,Anteiso-C15:0 CoA Anteisopentadecanoyl-CoA  (cytosol)
   Genes: WKU_RS17960
   MetaNetX MNXR53360

7. 2-methylpropionyl-CoA[acyl-carrier-protein] transferase, EC 2.3.1.180
   acyl carrier protein + isobutyryl-CoA(4-) ⇌ 2-methylpropionyl-ACP,isobutyryl-ACP + Coenzyme A  (cytosol)
   Genes: WKU_RS17960
   MetaNetX MNXR53359

8. 14-methyl-pentadecanoyl-ACP[acyl-carrier-protein] transferase, EC 2.3.1.180
   14-methyl-pentadecanoyl-ACP + Coenzyme A ⇌ acyl carrier protein + fa6coa,Iso-C16:0 CoA Isohexadecanoyl-CoA  (cytosol)
   Genes: WKU_RS17960
   MetaNetX MNXR53365

9. 15-methyl-hexa-decanoyl-ACP[acyl-carrier-protein] transferase, EC 2.3.1.180
   15-methyl-hexa-decanoyl-ACP + Coenzyme A ⇌ acyl carrier protein + fa11coa, Iso-C17:0 CoA Isoheptadecanoyl-CoA  (cytosol)
   Genes: WKU_RS17960
   MetaNetX MNXR53363

10. 13-methyl-tetra-decanoyl-ACP[acyl-carrier-protein] transferase, EC 2.3.1.180
   13-methyl-tetra-decanoyl-ACP + Coenzyme A ⇌ acyl carrier protein + fa3coa,Iso-C15:0 CoA Isopentadecanoyl-CoA  (cytosol)
   Genes: WKU_RS17960
   MetaNetX MNXR53362

11. 12-methyl-tridecanoyl-ACP[acyl-carrier-protein] transferase, EC 2.3.1.180
   12-methyl-tridecanoyl-ACP + Coenzyme A ⇌ acyl carrier protein + fa1coa,Iso-C14:0 CoA Isotetradecanoyl-CoA  (cytosol)
   Genes: WKU_RS17960
   MetaNetX MNXR53364

12. 3-methylbutanoyl-CoA[acyl-carrier-protein] transferase, EC 2.3.1.180
   acyl carrier protein + Isovaleryl-CoA ⇌ 3-methylbutanoyl-ACP,isovaleryl-ACP + Coenzyme A  (cytosol)
   Genes: WKU_RS17960
   MetaNetX MNXR53358

13. hexadecanoyl-ACP[acyl-carrier-protein] transferase, EC 2.3.1.180
   Coenzyme A + Palmitoyl-ACP (n-C16:0ACP) ⇌ acyl carrier protein + Palmitoyl-CoA (n-C16:0CoA)  (cytosol)
   Genes: WKU_RS17960
   MetaNetX MNXR78083

14. stearyl-ACP[acyl-carrier-protein] transferase, EC 2.3.1.180
   Coenzyme A + Octadecanoyl-ACP (n-C18:0ACP) ⇌ acyl carrier protein + Stearoyl-CoA (n-C18:0CoA)  (cytosol)
   Genes: WKU_RS17960
   MetaNetX MNXR53368

15. tetradecanoyl-ACP[acyl-carrier-protein] transferase, EC 2.3.1.180
   Coenzyme A + Myristoyl-ACP (n-C14:0ACP) ⇌ acyl carrier protein + Tetradecanoyl-CoA (n-C14:0CoA)  (cytosol)
   Genes: WKU_RS17960
   MetaNetX MNXR53366

16. myristoyl-1-acylglycerol-3-phosphate O-acyltransferase, EC 2.3.1.51
   1-tetradecanoyl-sn-glycerol 3-phosphate + Tetradecanoyl-CoA (n-C14:0CoA) → Coenzyme A + 1,2-ditetradecanoyl-sn-glycerol 3-phosphate  (cytosol)
   Genes: WKU_RS07905 or WP_001309817.1 or WP_000965722.1 or WKU_RS25720
   MetaNetX MNXR94333

17. CDP-diacylglycerol synthetase (n-C14:0), EC 2.7.7.41
   CTP + proton + 1,2-ditetradecanoyl-sn-glycerol 3-phosphate → CDP-1,2-ditetradecanoylglycerol + Diphosphate  (cytosol)
   Genes: WKU_RS22560 or WKU_RS16355 or WP_000922446.1
   MetaNetX MNXR82152

18. CDP-Diacylglycerol pyrophostatase (n-C14:0), EC 3.6.1.26
   CDP-1,2-ditetradecanoylglycerol + Water → CMP + 2 proton + 1,2-ditetradecanoyl-sn-glycerol 3-phosphate  (cytosol)
   Genes: WP_000708998.1 or WKU_RS03340
   MetaNetX MNXR81884

19. Phosphatidylglycerol synthase (n-C14:0), EC 2.7.8.5
   CDP-1,2-ditetradecanoylglycerol + Glycerol 3-phosphate → CMP + proton + Phosphatidylglycerophosphate (ditetradecanoyl, n-C14:0)  (cytosol)
   Genes: WP_001160187.1 or WKU_RS16360 or WKU_RS13740
   MetaNetX MNXR69693

20. phosphatidylglycerol phosphate phosphatase (n-C14:0), EC 3.1.3.27
   Water + Phosphatidylglycerophosphate (ditetradecanoyl, n-C14:0) → Phosphatidylglycerol (ditetradecanoyl, n-C14:0) + hydrogenphosphate  (cytosol)
   Genes: (WP_000154043.1 or WKU_RS21380) or (WKU_RS16955 or WP_001256552.1)
   MetaNetX MNXR94243

21. myristoyl-cardiolipin synthase, EC 2.7.8.-
   2 Phosphatidylglycerol (ditetradecanoyl, n-C14:0) ⇌ cardiolipin (tetratetradecanoyl, n-C14:0) + Glycerol  (cytosol)
   Genes: WKU_RS17100 or WKU_RS19395
   MetaNetX MNXR94338

22. palmitoyl-cardiolipin synthase, EC 2.7.8.-
   2 Phosphatidylglycerol (dihexadecanoyl, n-C16:0) ⇌ cardiolipin (tetrahexadecanoyl, n-C16:0) + Glycerol  (cytosol)
   Genes: WKU_RS19395 or WKU_RS17100
   MetaNetX MNXR80553

23. stearoyl-cardiolipin synthase, EC 2.7.8.-
   2 Phosphatidylglycerol (dioctadecanoyl, n-C18:0) ⇌ cardiolipin (tetraoctadecanoyl, n-C18:0) + Glycerol  (cytosol)
   Genes: WKU_RS17100 or WKU_RS19395
   MetaNetX MNXR80555

24. anteisopentadecanoyl-cardiolipin synthase, EC 2.7.8.-
   2 Phosphatidylglycerol (12-methyl-tetradecanoyl, anteiso-C15) ⇌ cardiolipin (12-methyl-tetradecanoyl, anteiso-C15) + Glycerol  (cytosol)
   Genes: WKU_RS19395 or WKU_RS17100
   MetaNetX MNXR80560

25. anteisoheptadecanoyl-cardiolipin synthase, EC 2.7.8.-
   2 Phosphatidylglycerol (14-methyl-hexadecanoyl, anteiso-C17) ⇌ cardiolipin (14-methyl-hexadecanoyl, anteiso-C17) + Glycerol  (cytosol)
   Genes: WKU_RS17100 or WKU_RS19395
   MetaNetX MNXR80557

26. isotetradecanoyl-cardiolipin synthase, EC 2.7.8.-
   2 Phosphatidylglycerol (12-methyltridecanoyl, iso-C14) ⇌ cardiolipin (12-methyl-tridecanoyl, iso-C14) + Glycerol  (cytosol)
   Genes: WKU_RS19395 or WKU_RS17100
   MetaNetX MNXR80558

27. isopentadecanoyl-cardiolipin synthase, EC 2.7.8.-
   2 Phosphatidylglycerol (13-methyltetradecanoyl, iso-C15) ⇌ cardiolipin (13-methyl-tetradecanoyl, iso-C15) + Glycerol  (cytosol)
   Genes: WKU_RS19395 or WKU_RS17100
   MetaNetX MNXR80559

28. isohexadecanoyl-cardiolipin synthase, EC 2.7.8.-
   2 Phosphatidylglycerol (14-methylpentadecanoyl, iso-C16) ⇌ cardiolipin (14-methyl-pentadecanoyl, iso-C16) + Glycerol  (cytosol)
   Genes: WKU_RS17100 or WKU_RS19395
   MetaNetX MNXR80561

29. isoheptadecanoyl-cardiolipin synthase, EC 2.7.8.-
   2 Phosphatidylglycerol (15-methyl-hexadecanoyl, iso-C17) ⇌ cardiolipin (15-methyl-hexadecanoyl, iso-C17) + Glycerol  (cytosol)
   Genes: WKU_RS19395 or WKU_RS17100
   MetaNetX MNXR80556

30. Glycerol dehydrogenase, EC 1.1.1.6
   Glycerol + Nicotinamide adenine dinucleotide → glycerone + proton + Nicotinamide adenine dinucleotide - reduced  (cytosol)
   Genes: (WP_000373992.1 or WKU_RS03190 or WKU_RS20320) or (WP_000373992.1 or WKU_RS03190 or WKU_RS20320)
   MetaNetX MNXR69172

31. Glycerol Kinase, EC 2.7.1.30
   ATP + Glycerol → ADP + Glycerol 3-phosphate + proton  (cytosol)
   Genes: WKU_RS03300 or WP_000136788.1
   Rhea 21647; KEGG R00847; MetaNetX MNXR100348

32. glycerol-3-phosphate acyltransferase (C12:0), EC 2.3.1.15
   Dodecanoyl-ACP (n-C12:0ACP) + Glycerol 3-phosphate → 1-acyl-sn-glycerol 3-phosphate(2-) + acyl carrier protein  (cytosol)
   Genes: (WKU_RS02715 or WP_001272796.1) or (WKU_RS07720 and WKU_RS17970)
   MetaNetX MNXR55513

33. 1-tetradecanoyl-sn-glycerol 3-phosphate O-acyltransferase (n-C12:0), EC 2.3.1.51
   1-acyl-sn-glycerol 3-phosphate(2-) + Dodecanoyl-ACP (n-C12:0ACP) → acyl carrier protein + 1,2-didodecanoyl-sn-glycerol 3-phosphate  (cytosol)
   Genes: WKU_RS25720 or WP_000965722.1 or WKU_RS07905 or WP_001309817.1
   MetaNetX MNXR68311

34. CDP-diacylglycerol synthetase (n-C12:0), EC 2.7.7.41
   CTP + proton + 1,2-didodecanoyl-sn-glycerol 3-phosphate → CDP-1,2-didodecanoylglycerol + Diphosphate  (cytosol)
   Genes: WP_000922446.1 or WKU_RS16355 or WKU_RS22560
   MetaNetX MNXR68647

35. CDP-Diacylglycerol pyrophostatase (n-C12:0), EC 3.6.1.26
   CDP-1,2-didodecanoylglycerol + Water → CMP + 2 proton + 1,2-didodecanoyl-sn-glycerol 3-phosphate  (cytosol)
   Genes: WP_000708998.1 or WKU_RS03340
   MetaNetX MNXR68488

36. Phosphatidylglycerol synthase (n-C12:0), EC 2.7.8.5
   CDP-1,2-didodecanoylglycerol + Glycerol 3-phosphate → CMP + proton + Phosphatidylglycerophosphate (didodecanoyl, n-C12:0)  (cytosol)
   Genes: WKU_RS16360 or WP_001160187.1 or WKU_RS13740
   MetaNetX MNXR69692

37. phosphatidylglycerol phosphate phosphatase (n-C14:0), EC 3.1.3.27
   Water + Phosphatidylglycerophosphate (didodecanoyl, n-C12:0) → Phosphatidylglycerol (didodecanoyl, n-C12:0) + hydrogenphosphate  (cytosol)
   Genes: (WKU_RS21380 or WP_000154043.1) or (WP_001256552.1 or WKU_RS16955)
   MetaNetX MNXR69680

38. Phosphatidylserine syntase (n-C12:0), EC 2.7.8.8
   CDP-1,2-didodecanoylglycerol + L-serine → CMP + proton + phosphatidylserine (didodecanoyl, n-C12:0)  (cytosol)
   Genes: WKU_RS10350
   MetaNetX MNXR69812

39. Phosphatidylserine decarboxylase (n-C12:0), EC 4.1.1.65
   proton + phosphatidylserine (didodecanoyl, n-C12:0) → Carbon dioxide + phosphatidylethanolamine (didodecanoyl, n-C12:0)  (cytosol)
   Genes: WKU_RS02095
   MetaNetX MNXR84034

40. Lysophospholipase L1 (2-acylglycerophosphotidate, n-C12:0), EC 3.1.1.5
   1-acyl-sn-glycerol 3-phosphate(2-) + Water → laurate + Glycerol 3-phosphate + proton  (cytosol)
   Genes: WKU_RS03790 or WP_000487648.1
   MetaNetX MNXR3269

41. glycerol-3-phosphate acyltransferase (C14:0), EC 2.3.1.15
   Glycerol 3-phosphate + Myristoyl-ACP (n-C14:0ACP) → 1-tetradecanoyl-sn-glycerol 3-phosphate + acyl carrier protein  (cytosol)
   Genes: (WP_001272796.1 or WKU_RS02715) or (WKU_RS07720 and WKU_RS17970)
   MetaNetX MNXR69065

42. 1-tetradecanoyl-sn-glycerol 3-phosphate O-acyltransferase (n-C14:0), EC 2.3.1.51
   1-tetradecanoyl-sn-glycerol 3-phosphate + Myristoyl-ACP (n-C14:0ACP) → acyl carrier protein + 1,2-ditetradecanoyl-sn-glycerol 3-phosphate  (cytosol)
   Genes: WP_001309817.1 or WKU_RS07905 or WP_000965722.1 or WKU_RS25720
   MetaNetX MNXR81582

43. Lysophospholipase L1 (2-acylglycerophosphotidate, n-C14:0), EC 3.1.1.5
   1-tetradecanoyl-sn-glycerol 3-phosphate + Water → Glycerol 3-phosphate + proton + tetradecanoate (n-C14:0)  (cytosol)
   Genes: WP_000487648.1 or WKU_RS03790
   MetaNetX MNXR3270

44. glycerol-3-phosphate acyltransferase (C14:1), EC 2.3.1.15
   Glycerol 3-phosphate + cis-tetradec-7-enoyl-[acyl-carrier protein] (n-C14:1) → 1-tetradec-7-enoyl-sn-glycerol 3-phosphate + acyl carrier protein  (cytosol)
   Genes: (WKU_RS02715 or WP_001272796.1) or (WKU_RS17970 and WKU_RS07720)
   MetaNetX MNXR69066

45. 1-tetradec-7-enoyl-sn-glycerol 3-phosphate O-acyltransferase (n-C14:1), EC 2.3.1.51
   1-tetradec-7-enoyl-sn-glycerol 3-phosphate + cis-tetradec-7-enoyl-[acyl-carrier protein] (n-C14:1) → acyl carrier protein + 1,2-ditetradec-7-enoyl-sn-glycerol 3-phosphate  (cytosol)
   Genes: WP_001309817.1 or WKU_RS07905 or WKU_RS25720 or WP_000965722.1
   MetaNetX MNXR68313

46. CDP-diacylglycerol synthetase (n-C14:1), EC 2.7.7.41
   CTP + proton + 1,2-ditetradec-7-enoyl-sn-glycerol 3-phosphate → CDP-1,2-ditetradec-7-enoylglycerol + Diphosphate  (cytosol)
   Genes: WP_000922446.1 or WKU_RS22560 or WKU_RS16355
   MetaNetX MNXR68649

47. CDP-Diacylglycerol pyrophostatase (n-C14:1), EC 3.6.1.26
   CDP-1,2-ditetradec-7-enoylglycerol + Water → CMP + 2 proton + 1,2-ditetradec-7-enoyl-sn-glycerol 3-phosphate  (cytosol)
   Genes: WKU_RS03340 or WP_000708998.1
   MetaNetX MNXR68490

48. Phosphatidylglycerol synthase (n-C14:1), EC 2.7.8.5
   CDP-1,2-ditetradec-7-enoylglycerol + Glycerol 3-phosphate → CMP + proton + Phosphatidylglycerophosphate (ditetradec-7-enoyl, n-C14:1)  (cytosol)
   Genes: WKU_RS16360 or WP_001160187.1 or WKU_RS13740
   MetaNetX MNXR69694

49. phosphatidylglycerol phosphate phosphatase (n-C14:1), EC 3.1.3.27
   Water + Phosphatidylglycerophosphate (ditetradec-7-enoyl, n-C14:1) → Phosphatidylglycerol (ditetradec-7-enoyl, n-C14:1) + hydrogenphosphate  (cytosol)
   Genes: (WKU_RS21380 or WP_000154043.1) or (WKU_RS16955 or WP_001256552.1)
   MetaNetX MNXR94244

50. Phosphatidylserine syntase (n-C14:1), EC 2.7.8.8
   CDP-1,2-ditetradec-7-enoylglycerol + L-serine → CMP + proton + phosphatidylserine (ditetradec-7-enoyl, n-C14:1)  (cytosol)
   Genes: WKU_RS10350
   MetaNetX MNXR69814

51. Phosphatidylserine decarboxylase (n-C14:1), EC 4.1.1.65
   proton + phosphatidylserine (ditetradec-7-enoyl, n-C14:1) → Carbon dioxide + phosphatidylethanolamine (ditetradec-7-enoyl, n-C14:1)  (cytosol)
   Genes: WKU_RS02095
   MetaNetX MNXR94266

52. Lysophospholipase L1 (2-acylglycerophosphotidate, n-C14:1), EC 3.1.1.5
   1-tetradec-7-enoyl-sn-glycerol 3-phosphate + Water → Glycerol 3-phosphate + proton + tetradecenoate (n-C14:1)  (cytosol)
   Genes: WP_000487648.1 or WKU_RS03790
   MetaNetX MNXR69333

53. glycerol-3-phosphate acyltransferase (C16:0), EC 2.3.1.15
   Glycerol 3-phosphate + Palmitoyl-ACP (n-C16:0ACP) → 1-hexadecanoyl-sn-glycerol 3-phosphate + acyl carrier protein  (cytosol)
   Genes: (WP_001272796.1 or WKU_RS02715) or (WKU_RS17970 and WKU_RS07720)
   MetaNetX MNXR69067

54. palmitoyl-1-acylglycerol-3-phosphate O-acyltransferase, EC 2.3.1.51
   1-hexadecanoyl-sn-glycerol 3-phosphate + Palmitoyl-CoA (n-C16:0CoA) → Coenzyme A + 1,2-dihexadecanoyl-sn-glycerol 3-phosphate  (cytosol)
   Genes: WP_001309817.1 or WKU_RS07905 or WP_000965722.1 or WKU_RS25720
   MetaNetX MNXR94332

55. CDP-diacylglycerol synthetase (n-C16:0), EC 2.7.7.41
   CTP + proton + 1,2-dihexadecanoyl-sn-glycerol 3-phosphate → CDP-1,2-dihexadecanoylglycerol + Diphosphate  (cytosol)
   Genes: WKU_RS22560 or WKU_RS16355 or WP_000922446.1
   MetaNetX MNXR82153

56. CDP-Diacylglycerol pyrophostatase (n-C16:0), EC 3.6.1.26
   CDP-1,2-dihexadecanoylglycerol + Water → CMP + 2 proton + 1,2-dihexadecanoyl-sn-glycerol 3-phosphate  (cytosol)
   Genes: WP_000708998.1 or WKU_RS03340
   MetaNetX MNXR81885

57. Phosphatidylglycerol synthase (n-C16:0), EC 2.7.8.5
   CDP-1,2-dihexadecanoylglycerol + Glycerol 3-phosphate → CMP + proton + Phosphatidylglycerophosphate (dihexadecanoyl, n-C16:0)  (cytosol)
   Genes: WKU_RS13740 or WP_001160187.1 or WKU_RS16360
   MetaNetX MNXR69695

58. phosphatidylglycerol phosphate phosphatase (n-C16:0), EC 3.1.3.27
   Water + Phosphatidylglycerophosphate (dihexadecanoyl, n-C16:0) → Phosphatidylglycerol (dihexadecanoyl, n-C16:0) + hydrogenphosphate  (cytosol)
   Genes: (WKU_RS21380 or WP_000154043.1) or (WKU_RS16955 or WP_001256552.1)
   MetaNetX MNXR69683

59. Phosphatidylserine syntase (n-C16:0), EC 2.7.8.8
   CDP-1,2-dihexadecanoylglycerol + L-serine → CMP + proton + phosphatidylserine (dihexadecanoyl, n-C16:0)  (cytosol)
   Genes: WKU_RS10350
   MetaNetX MNXR69815

60. Phosphatidylserine decarboxylase (n-C16:0), EC 4.1.1.65
   proton + phosphatidylserine (dihexadecanoyl, n-C16:0) → Carbon dioxide + phosphatidylethanolamine (dihexadecanoyl, n-C16:0)  (cytosol)
   Genes: WKU_RS02095
   MetaNetX MNXR69804

61. 1-hexadecanoyl-sn-glycerol 3-phosphate O-acyltransferase (n-C16:0), EC 2.3.1.51
   1-hexadecanoyl-sn-glycerol 3-phosphate + Palmitoyl-ACP (n-C16:0ACP) → acyl carrier protein + 1,2-dihexadecanoyl-sn-glycerol 3-phosphate  (cytosol)
   Genes: WP_001309817.1 or WKU_RS07905 or WKU_RS25720 or WP_000965722.1
   MetaNetX MNXR81583

62. Lysophospholipase L1 (2-acylglycerophosphotidate, n-C16:0), EC 3.1.1.5
   1-hexadecanoyl-sn-glycerol 3-phosphate + Water → Glycerol 3-phosphate + proton + Hexadecanoate (n-C16:0)  (cytosol)
   Genes: WP_000487648.1 or WKU_RS03790
   MetaNetX MNXR69334

63. glycerol-3-phosphate acyltransferase (C16:1), EC 2.3.1.15
   Glycerol 3-phosphate + cis-hexadec-9-enoyl-[acyl-carrier protein] (n-C16:1) → 1-hexadec-9-enoyl-sn-glycerol 3-phosphate + acyl carrier protein  (cytosol)
   Genes: (WP_001272796.1 or WKU_RS02715) or (WKU_RS17970 and WKU_RS07720)
   MetaNetX MNXR82925

64. 1-hexadec-7-enoyl-sn-glycerol 3-phosphate O-acyltransferase (n-C16:1), EC 2.3.1.51
   1-hexadec-9-enoyl-sn-glycerol 3-phosphate + cis-hexadec-9-enoyl-[acyl-carrier protein] (n-C16:1) → acyl carrier protein + 1,2-dihexadec-9-enoyl-sn-glycerol 3-phosphate  (cytosol)
   Genes: WP_001309817.1 or WKU_RS07905 or WP_000965722.1 or WKU_RS25720
   MetaNetX MNXR81585

65. CDP-diacylglycerol synthetase (n-C16:1), EC 2.7.7.41
   CTP + proton + 1,2-dihexadec-9-enoyl-sn-glycerol 3-phosphate → CDP-1,2-dihexadec-9-enoylglycerol + Diphosphate  (cytosol)
   Genes: WKU_RS16355 or WKU_RS22560 or WP_000922446.1
   MetaNetX MNXR68652

66. CDP-Diacylglycerol pyrophostatase (n-C16:1), EC 3.6.1.26
   CDP-1,2-dihexadec-9-enoylglycerol + Water → CMP + 2 proton + 1,2-dihexadec-9-enoyl-sn-glycerol 3-phosphate  (cytosol)
   Genes: WKU_RS03340 or WP_000708998.1
   MetaNetX MNXR68493

67. Phosphatidylglycerol synthase (n-C16:1), EC 2.7.8.5
   CDP-1,2-dihexadec-9-enoylglycerol + Glycerol 3-phosphate → CMP + proton + Phosphatidylglycerophosphate (dihexadec-9-enoyl, n-C16:1)  (cytosol)
   Genes: WKU_RS13740 or WP_001160187.1 or WKU_RS16360
   MetaNetX MNXR69697

68. phosphatidylglycerol phosphate phosphatase (n-C16:1), EC 3.1.3.27
   Water + Phosphatidylglycerophosphate (dihexadec-9-enoyl, n-C16:1) → Phosphatidylglycerol (dihexadec-9-enoyl, n-C16:1) + hydrogenphosphate  (cytosol)
   Genes: (WP_000154043.1 or WKU_RS21380) or (WP_001256552.1 or WKU_RS16955)
   MetaNetX MNXR69685

69. Phosphatidylserine syntase (n-C16:1), EC 2.7.8.8
   CDP-1,2-dihexadec-9-enoylglycerol + L-serine → CMP + proton + phosphatidylserine (dihexadec-9-enoyl, n-C16:1)  (cytosol)
   Genes: WKU_RS10350
   MetaNetX MNXR69816

70. Phosphatidylserine decarboxylase (n-C16:1), EC 4.1.1.65
   proton + phosphatidylserine (dihexadec-9-enoyl, n-C16:1) → Carbon dioxide + phosphatidylethanolamine (dihexadec-9enoyl, n-C16:1)  (cytosol)
   Genes: WKU_RS02095
   MetaNetX MNXR84036

71. Lysophospholipase L1 (2-acylglycerophosphotidate, n-C16:1), EC 3.1.1.5
   1-hexadec-9-enoyl-sn-glycerol 3-phosphate + Water → Glycerol 3-phosphate + proton + Hexadecenoate (n-C16:1)  (cytosol)
   Genes: WKU_RS03790 or WP_000487648.1
   MetaNetX MNXR80380

72. glycerol-3-phosphate acyltransferase (C18:0), EC 2.3.1.15
   Glycerol 3-phosphate + Octadecanoyl-ACP (n-C18:0ACP) → 1-octadecanoyl-sn-glycerol 3-phosphate + acyl carrier protein  (cytosol)
   Genes: (WKU_RS02715 or WP_001272796.1) or (WKU_RS07720 and WKU_RS17970)
   MetaNetX MNXR82926

73. stearoyl-1-acylglycerol-3-phosphate O-acyltransferase, EC 2.3.1.51
   1-octadecanoyl-sn-glycerol 3-phosphate + Stearoyl-CoA (n-C18:0CoA) → Coenzyme A + 1,2-dioctadecanoyl-sn-glycerol 3-phosphate  (cytosol)
   Genes: WP_000965722.1 or WKU_RS25720 or WKU_RS07905 or WP_001309817.1
   MetaNetX MNXR94334

74. CDP-diacylglycerol synthetase (n-C18:0), EC 2.7.7.41
   CTP + proton + 1,2-dioctadecanoyl-sn-glycerol 3-phosphate → CDP-1,2-dioctadecanoylglycerol + Diphosphate  (cytosol)
   Genes: WKU_RS16355 or WKU_RS22560 or WP_000922446.1
   MetaNetX MNXR82154

75. CDP-Diacylglycerol pyrophostatase (n-C18:0), EC 3.6.1.26
   CDP-1,2-dioctadecanoylglycerol + Water → CMP + 2 proton + 1,2-dioctadecanoyl-sn-glycerol 3-phosphate  (cytosol)
   Genes: WP_000708998.1 or WKU_RS03340
   MetaNetX MNXR81886

76. Phosphatidylglycerol synthase (n-C18:0), EC 2.7.8.5
   CDP-1,2-dioctadecanoylglycerol + Glycerol 3-phosphate → CMP + proton + Phosphatidylglycerophosphate (dioctadecanoyl, n-C18:0)  (cytosol)
   Genes: WKU_RS13740 or WP_001160187.1 or WKU_RS16360
   MetaNetX MNXR69698

77. phosphatidylglycerol phosphate phosphatase (n-C18:0), EC 3.1.3.27
   Water + Phosphatidylglycerophosphate (dioctadecanoyl, n-C18:0) → Phosphatidylglycerol (dioctadecanoyl, n-C18:0) + hydrogenphosphate  (cytosol)
   Genes: (WKU_RS21380 or WP_000154043.1) or (WKU_RS16955 or WP_001256552.1)
   MetaNetX MNXR69686

78. Phosphatidylserine syntase (n-C18:0), EC 2.7.8.8
   CDP-1,2-dioctadecanoylglycerol + L-serine → CMP + proton + phosphatidylserine (dioctadecanoyl, n-C18:0)  (cytosol)
   Genes: WKU_RS10350
   MetaNetX MNXR69817

79. Phosphatidylserine decarboxylase (n-C18:0), EC 4.1.1.65
   proton + phosphatidylserine (dioctadecanoyl, n-C18:0) → Carbon dioxide + phosphatidylethanolamine (dioctadecanoyl, n-C18:0)  (cytosol)
   Genes: WKU_RS02095
   MetaNetX MNXR69806

80. 1-octadecanoyl-sn-glycerol 3-phosphate O-acyltransferase (n-C18:0), EC 2.3.1.51
   1-octadecanoyl-sn-glycerol 3-phosphate + Octadecanoyl-ACP (n-C18:0ACP) → acyl carrier protein + 1,2-dioctadecanoyl-sn-glycerol 3-phosphate  (cytosol)
   Genes: WP_001309817.1 or WKU_RS07905 or WKU_RS25720 or WP_000965722.1
   MetaNetX MNXR81586

81. Lysophospholipase L1 (2-acylglycerophosphotidate, n-C18:0), EC 3.1.1.5
   1-octadecanoyl-sn-glycerol 3-phosphate + Water → Glycerol 3-phosphate + proton + octadecanoate (n-C18:0)  (cytosol)
   Genes: WKU_RS03790 or WP_000487648.1
   MetaNetX MNXR69336

82. glycerol-3-phosphate acyltransferase (C18:1), EC 2.3.1.15
   Glycerol 3-phosphate + cis-octadec-11-enoyl-[acyl-carrier protein] (n-C18:1) → 1-octadec-11-enoyl-sn-glycerol 3-phosphate + acyl carrier protein  (cytosol)
   Genes: (WP_001272796.1 or WKU_RS02715) or (WKU_RS17970 and WKU_RS07720)
   MetaNetX MNXR82928

83. 1-octadec-7-enoyl-sn-glycerol 3-phosphate O-acyltransferase (n-C18:1), EC 2.3.1.51
   1-octadec-11-enoyl-sn-glycerol 3-phosphate + cis-octadec-11-enoyl-[acyl-carrier protein] (n-C18:1) → acyl carrier protein + 1,2-dioctadec-11-enoyl-sn-glycerol 3-phosphate  (cytosol)
   Genes: WKU_RS25720 or WP_000965722.1 or WP_001309817.1 or WKU_RS07905
   MetaNetX MNXR81588

84. CDP-diacylglycerol synthetase (n-C18:1), EC 2.7.7.41
   CTP + proton + 1,2-dioctadec-11-enoyl-sn-glycerol 3-phosphate → CDP-1,2-dioctadec-11-enoylglycerol + Diphosphate  (cytosol)
   Genes: WKU_RS22560 or WKU_RS16355 or WP_000922446.1
   MetaNetX MNXR68654

85. CDP-Diacylglycerol pyrophostatase (n-C18:1), EC 3.6.1.26
   CDP-1,2-dioctadec-11-enoylglycerol + Water → CMP + 2 proton + 1,2-dioctadec-11-enoyl-sn-glycerol 3-phosphate  (cytosol)
   Genes: WKU_RS03340 or WP_000708998.1
   MetaNetX MNXR68495

86. Phosphatidylglycerol synthase (n-C18:1), EC 2.7.8.5
   CDP-1,2-dioctadec-11-enoylglycerol + Glycerol 3-phosphate → CMP + proton + Phosphatidylglycerophosphate (dioctadec-11-enoyl, n-C18:1)  (cytosol)
   Genes: WKU_RS13740 or WP_001160187.1 or WKU_RS16360
   MetaNetX MNXR69699

87. phosphatidylglycerol phosphate phosphatase (n-C18:1), EC 3.1.3.27
   Water + Phosphatidylglycerophosphate (dioctadec-11-enoyl, n-C18:1) → Phosphatidylglycerol (dioctadec-11-enoyl, n-C18:1) + hydrogenphosphate  (cytosol)
   Genes: (WKU_RS21380 or WP_000154043.1) or (WP_001256552.1 or WKU_RS16955)
   MetaNetX MNXR69687

88. Phosphatidylserine syntase (n-C18:1), EC 2.7.8.8
   CDP-1,2-dioctadec-11-enoylglycerol + L-serine → CMP + proton + phosphatidylserine (dioctadec-11-enoyl, n-C18:1)  (cytosol)
   Genes: WKU_RS10350
   MetaNetX MNXR69818

89. Phosphatidylserine decarboxylase (n-C18:1), EC 4.1.1.65
   proton + phosphatidylserine (dioctadec-11-enoyl, n-C18:1) → Carbon dioxide + phosphatidylethanolamine (dioctadec-11-enoyl, n-C18:1)  (cytosol)
   Genes: WKU_RS02095
   MetaNetX MNXR69807

90. Lysophospholipase L1 (2-acylglycerophosphotidate, n-C18:1), EC 3.1.1.5
   1-octadec-11-enoyl-sn-glycerol 3-phosphate + Water → Glycerol 3-phosphate + proton + octadecenoate (n-C18:1)  (cytosol)
   Genes: WKU_RS03790 or WP_000487648.1
   MetaNetX MNXR69337

91. anteisopentadecanoyl-glycerol-3-phosphate O-acyltransferase, EC 2.3.1.15
   fa4coa,Anteiso-C15:0 CoA Anteisopentadecanoyl-CoA + Glycerol 3-phosphate + proton → 1-anteisopentadecanoyl-sn-glycerol 3-phosphate (12-methyl-tetradecanoyl, anteiso-C15) + Coenzyme A  (cytosol)
   Genes: (WKU_RS02715 or WP_001272796.1) or (WKU_RS07720 and WKU_RS17970)
   MetaNetX MNXR28666

92. anteisopentadecanoyl-1-acylglycerol-3-phosphate O-acyltransferase, EC 2.3.1.51
   1-anteisopentadecanoyl-sn-glycerol 3-phosphate (12-methyl-tetradecanoyl, anteiso-C15) + fa4coa,Anteiso-C15:0 CoA Anteisopentadecanoyl-CoA → Coenzyme A + proton + 1,2-dianteisopentadecanoyl-sn-glycerol 3-phosphate (12-methyl-tetradecanoyl, anteiso-C15)  (cytosol)
   Genes: WKU_RS07905 or WP_001309817.1 or WP_000965722.1 or WKU_RS25720
   MetaNetX MNXR28675

93. anteisopentadecanoyl-phosphatidate cytidylyltransferase, EC 2.7.7.41
   CTP + proton + 1,2-dianteisopentadecanoyl-sn-glycerol 3-phosphate (12-methyl-tetradecanoyl, anteiso-C15) → CDP-1,2-dianteisopentadecanoylglycerol (12-methyl-tetradecanoyl, anteiso-C15) + Diphosphate  (cytosol)
   Genes: WKU_RS16355 or WKU_RS22560 or WP_000922446.1
   MetaNetX MNXR80505

94. anteisopentadecanoyl-CDPdiacylglycerolsn-glycerol-3-phosphate 3-phosphatidyltransferase, EC 2.7.8.5
   CDP-1,2-dianteisopentadecanoylglycerol (12-methyl-tetradecanoyl, anteiso-C15) + Glycerol 3-phosphate → CMP + proton + Phosphatidylglycerophosphate (12-methyl-tetradecanoyl, anteiso-C15)  (cytosol)
   Genes: WKU_RS16360 or WP_001160187.1 or WKU_RS13740
   MetaNetX MNXR28720

95. anteisopentadecanoyl-Phosphatidylglycerophosphate phosphohydrolase, EC 3.1.3.27
   Water + Phosphatidylglycerophosphate (12-methyl-tetradecanoyl, anteiso-C15) → Phosphatidylglycerol (12-methyl-tetradecanoyl, anteiso-C15) + hydrogenphosphate  (cytosol)
   Genes: (WP_000154043.1 or WKU_RS21380) or (WP_001256552.1 or WKU_RS16955)
   MetaNetX MNXR28726

96. anteisopentadecanoyl-CDPdiacylglycerol-serine O-phosphatidyltransferase, EC 2.7.8.8
   CDP-1,2-dianteisopentadecanoylglycerol (12-methyl-tetradecanoyl, anteiso-C15) + L-serine → CMP + proton + Phosphatidylserine (12-methyl-tetradecanoyl, anteiso-C15)  (cytosol)
   Genes: WKU_RS10350
   MetaNetX MNXR28687

97. anteisopentadecanoyl-phosphatidylserine decarboxylase, EC 4.1.1.65
   proton + Phosphatidylserine (12-methyl-tetradecanoyl, anteiso-C15) → Carbon dioxide + Phosphatidylethanolamine (12-methyl-tetradecanoyl, anteiso-C15)  (cytosol)
   Genes: WKU_RS02095
   MetaNetX MNXR28693

98. anteisoheptadecanoyl-glycerol-3-phosphate O-acyltransferase, EC 2.3.1.15
   fa12coa,Anteiso-C17:0 CoA Anteisoheptadecanoyl-CoA + Glycerol 3-phosphate → 1-anteisoheptadecanoyl-sn-glycerol 3-phosphate (14-methyl-hexadecanoyl, anteiso-C17) + Coenzyme A  (cytosol)
   Genes: (WP_001272796.1 or WKU_RS02715) or (WKU_RS07720 and WKU_RS17970)
   MetaNetX MNXR28663

99. anteisoheptadecanoyl-1-acylglycerol-3-phosphate O-acyltransferase, EC 2.3.1.51
   1-anteisoheptadecanoyl-sn-glycerol 3-phosphate (14-methyl-hexadecanoyl, anteiso-C17) + fa12coa,Anteiso-C17:0 CoA Anteisoheptadecanoyl-CoA → Coenzyme A + 1,2-dianteisoheptadecanoyl-sn-glycerol 3-phosphate (14-methyl-hexadecanoyl, anteiso-C17)  (cytosol)
   Genes: WKU_RS07905 or WP_001309817.1 or WP_000965722.1 or WKU_RS25720
   MetaNetX MNXR28671

100. anteisoheptadecanoyl-phosphatidate cytidylyltransferase, EC 2.7.7.41
   CTP + proton + 1,2-dianteisoheptadecanoyl-sn-glycerol 3-phosphate (14-methyl-hexadecanoyl, anteiso-C17) → CDP-1,2-dianteisoheptadecanoylglycerol (14-methyl-hexadecanoyl, anteiso-C17) + Diphosphate  (cytosol)
   Genes: WP_000922446.1 or WKU_RS22560 or WKU_RS16355
   MetaNetX MNXR80502

101. anteisoheptadecanoyl-CDPdiacylglycerolsn-glycerol-3-phosphate 3-phosphatidyltransferase, EC 2.7.8.5
   CDP-1,2-dianteisoheptadecanoylglycerol (14-methyl-hexadecanoyl, anteiso-C17) + Glycerol 3-phosphate → CMP + proton + Phosphatidylglycerophosphate (14-methyl-hexadecanoyl, anteiso-C17)  (cytosol)
   Genes: WP_001160187.1 or WKU_RS16360 or WKU_RS13740
   MetaNetX MNXR28717

102. anteisoheptadecanoyl-Phosphatidylglycerophosphate phosphohydrolase, EC 3.1.3.27
   Water + Phosphatidylglycerophosphate (14-methyl-hexadecanoyl, anteiso-C17) → Phosphatidylglycerol (14-methyl-hexadecanoyl, anteiso-C17) + hydrogenphosphate  (cytosol)
   Genes: (WP_000154043.1 or WKU_RS21380) or (WKU_RS16955 or WP_001256552.1)
   MetaNetX MNXR28723

103. anteisoheptadecanoyl-CDPdiacylglycerol-serine O-phosphatidyltransferase, EC 2.7.8.8
   CDP-1,2-dianteisoheptadecanoylglycerol (14-methyl-hexadecanoyl, anteiso-C17) + L-serine → CMP + proton + Phosphatidylserine (14-methyl-hexadecanoyl, anteiso-C17)  (cytosol)
   Genes: WKU_RS10350
   MetaNetX MNXR28684

Subsystem: Glycerophospholipid metabolism